Genome-scale model of Yarrowia lipolytica W29 (yhong075-sketch/iyali26_gem): Tryptophan metabolism
Organism: Yarrowia lipolytica
15 reactions and 14 genes.

reaction | equation | compartment | EC | gene rule | PMID
R516: L-tryptophan:oxygen 2,3-oxidoreductase (decyclizing) | oxygen + L-tryptophan => N-formyl-L-kynurenine | cytoplasm | 1.13.11.52 | YALI1_F33861g | -
R563: N-formyl-L-kynurenine amidohydrolase | H2O + N-formyl-L-kynurenine => formate + L-kynurenine | cytoplasm | 3.5.1.9 | YALI1_E34072g | -
R498: kynureninase | H2O + L-kynurenine => L-alanine + anthranilate | cytoplasm | 3.7.1.3 | COBRAProtein44 | -
R1374: kynurenine aminotransferase | pyruvate + L-kynurenine <=> L-alanine + kynurenic acid + H2O | cytoplasm | - | YALI1_E34072g | -
R1375: spontaneous kynurenic acid to quinaldic acid | kynurenic acid => quinaldic acid | cytoplasm | - | - | -
R499: kynurenine 3-monooxygenase | H+_p+1 + NADPH + oxygen + L-kynurenine => H2O + NADP(+)_C21H28N7O17P3 + 3-hydroxy-L-kynurenine | cytoplasm | 1.14.13.9 | COBRAProtein459 | -
R41: 3-hydroxy-L-kynurenine hydrolase | H2O + 3-hydroxy-L-kynurenine => 3-hydroxyanthranilate + L-alanine | cytoplasm | 3.7.1.3 | COBRAProtein44 | -
R43: 3-hydroxyanthranilate 3,4-dioxygenase | oxygen + 3-hydroxyanthranilate => H+_p+1 + 2-amino-3-carboxymuconate-6-semialdehyde | cytoplasm | 1.13.11.6 | COBRAProtein46 | -
R2072: 3-(indol-3-yl)pyruvate carboxy-lyase [(2-indol-3-yl)acetaldehyde-forming] | H+_p+1 + Indolepyruvate => CO2 + Indole-3-acetaldehyde | cytoplasm | 4.1.1.43, 4.1.1.74 | - | -
R2071: Indole-3-acetaldehyde:NAD+ oxidoreductase | H2O + NAD + Indole-3-acetaldehyde => NADH + indole-3-acetate | cytoplasm | 1.2.1.3, 1.2.1.5 | YALI1_B02194g or YALI1_C04093g or COBRAProtein147 or YALI1_F31215g | -
R770: tryptophan transaminase | 2-oxoglutarate + L-tryptophan => L-glutamate + indole-3-pyruvate + H+_p+1 | cytoplasm | 2.6.1.27, 2.6.1.57 | YALI1_E24922g | -
R771: tryptophanyl-tRNA synthetase | ATP + L-tryptophan + tRNA(Trp) => AMP + diphosphate + Trp-tRNA(Trp) | cytoplasm | 6.1.1.2 | YALI1_B12010g | -
R772: tryptophanyl-tRNA synthetase | ATP + L-tryptophan + tRNA(Trp), mitchondrial => AMP + diphosphate + Trp-tRNA(Trp) | mitochondria | 6.1.1.2 | YALI1_C25598g | -
R2073: L-Tryptophan:2-oxoglutarate aminotransferase | 2-oxoglutarate + L-tryptophan => L-glutamate + Indolepyruvate | cytoplasm | 2.6.1.57 | YALI1_E24922g | -
R2088: Indole-3-acetamide amidohydrolase | H2O + (Indol-3-yl)acetamide => ammonium + indole-3-acetate | cytoplasm | 3.5.1.4 | YALI1_E41276g or YALI1_F21875g | -